# Butanoate metabolism - Escherichia coli APEC O78 (APEC)
KEGG pathway ecoa00650
Organism: Escherichia coli APEC O78 (APEC) (Prokaryotes > Bacteria > Enterobacteria > Escherichia)
Genes are placed on KEGG's reference pathway by orthology. The organism may not use every step.
Class: Metabolism > Carbohydrate metabolism

[GABA (gamma-Aminobutyrate) shunt (module M00027, complete in this genome)]
1. L-Glutamate => 4-Aminobutanoate. L-Glutamate <=> 4-Aminobutanoate + CO2 (R00261, EC 4.1.1.15). Catalysed by glutamate decarboxylase: APECO78_11190, APECO78_21375.
2. 4-Aminobutanoate <=> Succinate semialdehyde. 4-Aminobutanoate + 2-Oxoglutarate <=> Succinate semialdehyde + L-Glutamate (R01648, EC 2.6.1.19). Catalysed by 4-aminobutyrate aminotransferase: APECO78_10385; 4-aminobutyrate aminotransferase / (S)-3-amino-2-methylpropionate transaminase / 5-aminovalerate transaminase: APECO78_16900.
3. Succinate semialdehyde => Succinate. Succinate semialdehyde + NAD+ + H2O <=> Succinate + NADH + H+ (R00713, EC 1.2.1.16, 1.2.1.24). Catalysed by succinate-semialdehyde dehydrogenase / glutarate-semialdehyde dehydrogenase: gabD (APECO78_16895); succinate-semialdehyde dehydrogenase: APECO78_11375. Alternatively: Succinate semialdehyde + NADP+ + H2O <=> Succinate + NADPH + H+ (R00714, EC 1.2.1.16, 1.2.1.79). Catalysed by succinate-semialdehyde dehydrogenase / glutarate-semialdehyde dehydrogenase: gabD; succinate-semialdehyde dehydrogenase: APECO78_11375.

[Further reactions]
Acetyl-CoA <=> Acetoacetyl-CoA. 2 Acetyl-CoA <=> CoA + Acetoacetyl-CoA (R00238, EC 2.3.1.9). Catalysed by acetyl-CoA C-acetyltransferase: APECO78_14955, APECO78_17830.
Acetoacetyl-CoA <=> Acetoacetate. Acetoacetyl-CoA + Acetate <=> Acetoacetate + Acetyl-CoA (R01359, EC 2.8.3.8). Catalysed by acetate CoA/acetoacetate CoA-transferase alpha subunit: APECO78_14940; acetate CoA/acetoacetate CoA-transferase beta subunit: APECO78_14945; acetate CoA-transferase: APECO78_12290.
Succinate <=> Fumarate. Quinone + Succinate <=> Hydroquinone + Fumarate (R02164, EC 1.3.5.1). Catalysed by succinate dehydrogenase flavoprotein subunit: APECO78_07140; succinate dehydrogenase iron-sulfur subunit: sdhB (APECO78_07145); succinate dehydrogenase cytochrome b subunit: APECO78_07130; succinate dehydrogenase membrane anchor subunit: APECO78_07135; succinate dehydrogenase flavoprotein subunit: APECO78_01725; succinate dehydrogenase iron-sulfur subunit: APECO78_01720; succinate dehydrogenase subunit C: APECO78_01715; succinate dehydrogenase subunit D: APECO78_01710.
(R)-Malate <=> Pyruvate. (R)-Malate + NAD+ <=> Pyruvate + CO2 + NADH + H+ (R00215, EC 1.1.1.83). Catalysed by tartrate dehydrogenase/decarboxylase / D-malate dehydrogenase: APECO78_12800.
Pyruvate => Acetyl-CoA. Acetyl-CoA + Formate <=> CoA + Pyruvate (R00212, EC 2.3.1.54). Catalysed by formate C-acetyltransferase: APECO78_08495, APECO78_19405.
Pyruvate => (S)-2-Acetolactate. (S)-2-Acetolactate + CO2 <=> 2 Pyruvate (R00226, EC 2.2.1.6). Catalysed by acetolactate synthase I/II/III large subunit: APECO78_03840, APECO78_22210, APECO78_22685; acetolactate synthase I/III small subunit: ilvH (APECO78_03845), APECO78_22205; acetolactate synthase II small subunit: APECO78_22690.
Pyruvate => Acetyl-CoA. 2 Reduced ferredoxin + Acetyl-CoA + CO2 + 2 H+ <=> 2 Oxidized ferredoxin + Pyruvate + CoA (R01196, EC 1.2.7.1). Catalysed by pyruvate-ferredoxin/flavodoxin oxidoreductase: APECO78_10620.
Butanal => Butanoyl-CoA. Butanal + CoA + NAD+ <=> Butanoyl-CoA + NADH + H+ (R01172, EC 1.2.1.10). Catalysed by acetaldehyde dehydrogenase / alcohol dehydrogenase: APECO78_10065; acetaldehyde dehydrogenase: APECO78_05275.
Butanoyl-CoA <=> Butanoic acid. Butanoyl-CoA + Acetate <=> Butanoic acid + Acetyl-CoA (R01179, EC 2.8.3.8). Catalysed by acetate CoA/acetoacetate CoA-transferase alpha subunit: APECO78_14940; acetate CoA/acetoacetate CoA-transferase beta subunit: APECO78_14945; acetate CoA-transferase: APECO78_12290.
Crotonoyl-CoA <=> (S)-3-Hydroxybutanoyl-CoA. (S)-3-Hydroxybutanoyl-CoA <=> Crotonoyl-CoA + H2O (R03026, EC 4.2.1.150, 4.2.1.17). Catalysed by enoyl-CoA hydratase: APECO78_10700; short-chain-enoyl-CoA hydratase: APECO78_01975; 3-hydroxyacyl-CoA dehydrogenase / enoyl-CoA hydratase / 3-hydroxybutyryl-CoA epimerase: fadJ (APECO78_15520); 3-hydroxyacyl-CoA dehydrogenase / enoyl-CoA hydratase / 3-hydroxybutyryl-CoA epimerase / enoyl-CoA isomerase: fadB (APECO78_23050).
(S)-3-Hydroxybutanoyl-CoA <=> Acetoacetyl-CoA. (S)-3-Hydroxybutanoyl-CoA + NAD+ <=> Acetoacetyl-CoA + NADH + H+ (R01975, EC 1.1.1.35). Catalysed by 3-hydroxyacyl-CoA dehydrogenase / enoyl-CoA hydratase / 3-hydroxybutyryl-CoA epimerase: fadJ; 3-hydroxyacyl-CoA dehydrogenase / enoyl-CoA hydratase / 3-hydroxybutyryl-CoA epimerase / enoyl-CoA isomerase: fadB.
(S)-3-Hydroxybutanoyl-CoA <=> Acetoacetyl-CoA. (S)-3-Hydroxybutanoyl-CoA + NADP+ <=> Acetoacetyl-CoA + NADPH + H+ (R01976, EC 1.1.1.157). Catalysed by 3-hydroxybutyryl-CoA dehydrogenase: APECO78_10710.
(S)-3-Hydroxybutanoyl-CoA <=> (R)-3-Hydroxybutanoyl-CoA (R03276, EC 5.1.2.3). Catalysed by 3-hydroxyacyl-CoA dehydrogenase / enoyl-CoA hydratase / 3-hydroxybutyryl-CoA epimerase: fadJ; 3-hydroxyacyl-CoA dehydrogenase / enoyl-CoA hydratase / 3-hydroxybutyryl-CoA epimerase / enoyl-CoA isomerase: fadB.
4-Hydroxybutanoic acid <=> Succinate semialdehyde. 4-Hydroxybutanoic acid + NAD+ <=> Succinate semialdehyde + NADH + H+ (R01644, EC 1.1.1.61). Catalysed by 4-hydroxybutyrate dehydrogenase / sulfolactaldehyde 3-reductase: APECO78_00150.

[Compounds on the reference map, across all species]
Pyruvate; Acetyl-CoA; L-Glutamate; 2-Oxoglutarate; Succinate; Succinyl-CoA; Fumarate; Methanol; Butanoyl-CoA; Acetoacetate; Acetone; Succinate semialdehyde; Butanoic acid; Acetoacetyl-CoA; 4-Aminobutanoate; (S)-3-Hydroxy-3-methylglutaryl-CoA; (R)-Malate; Diacetyl; (R)-Acetoin; Crotonoyl-CoA; 4-Hydroxybutanoic acid; (R)-3-Hydroxybutanoate; (S)-3-Hydroxybutanoyl-CoA; Maleic acid; Butanal; (S)-Acetoin; Propan-2-ol; Vinylacetyl-CoA; Glutaconyl-1-CoA; Butanoylphosphate; 2-Hydroxyglutarate; (R,R)-Butane-2,3-diol; (S,S)-Butane-2,3-diol; 2-Hydroxyglutaryl-CoA; (R)-3-Hydroxybutanoyl-CoA; (R)-3-((R)-3-Hydroxybutanoyloxy)butanoate; (S)-2-Acetolactate; 1-Butanol; Poly-beta-hydroxybutyrate; 3-Butynoate; 3-Butyn-1-al; 3-Butyn-1-ol; 4-Hydroxybutyryl-CoA; Methyl acetate; meso-2,3-Butanediol; Propane; Butane

[Modules complete in this genome]
GABA (gamma-Aminobutyrate) shunt (M00027)

[Related pathways]
Glycolysis / Gluconeogenesis; Citrate cycle (TCA cycle); Alanine, aspartate and glutamate metabolism; Arginine and proline metabolism; Pyruvate metabolism; Vitamin B6 metabolism
